1600.0 (lanl/friendlyNets): Streptomycin biosynthesis
Organism: Lactobacillus acetotolerans
4 reactions and 4 genes.
The model file names no subsystems; reactions are grouped by the subsystem or pathway that their identifiers have in BiGG, VMH, KEGG or MetaCyc, so a group may be only a fragment of its pathway.

- Glucose-1-phosphate + TTP => PPi + dTDPglucose in the cytosol. dTTP:alpha-D-glucose-1-phosphate thymidylyltransferase (EC 2.7.7.24), encoded by QJD72814.1.
- dTDPglucose => H2O + dTDP-4-oxo-6-deoxy-D-glucose in the cytosol. dTDPglucose 4,6-hydro-lyase (EC 4.2.1.46), encoded by QJD72815.1.
- dTDP-4-oxo-6-deoxy-D-glucose <=> dTDP-4-oxo-L-rhamnose in the cytosol. dTDP-4-dehydro-6-deoxy-D-glucose 3,5-epimerase (EC 5.1.3.13), encoded by QJD72813.1.
- dTDP-rhamnose + NADP <=> NADPH + H+ + dTDP-4-oxo-L-rhamnose in the cytosol. dTDP-6-deoxy-L-mannose:NADP+ 4-oxidoreductase (EC 1.1.1.133), encoded by QJD72812.1.